Heme synthesis in Bacillus cereus VDM062
Subsystem of AGORA2 Bacillus cereus VDM062, a genome-scale metabolic model of Bacillus cereus VDM062, version 2.01. It holds 10 reactions and 17 genes.

1. glutamate-1-semialdehyde aminotransferase, EC 5.4.3.8
   L-Glutamate 1-semialdehyde <-> 5-Amino-4-oxopentanoate  (cytosol)
   Genes: IKS_RS06700 or IKS_RS25860

2. Porphobilinogen Synthase, EC 4.2.1.24
   2 5-Amino-4-oxopentanoate -> 2 H2O + H+ + Porphobilinogen  (cytosol)
   Genes: IKS_RS06695

3. Hydroxymethylbilane Synthase, EC 2.5.1.61, 4.3.1.8
   H2O + 4 Porphobilinogen -> Hydroxymethylbilane + 4 Ammonium  (cytosol)
   Genes: IKS_RS06685

4. Uroporphyrinogen-Iii Synthase, EC 4.2.1.75
   Hydroxymethylbilane -> H2O + Uroporphyrinogen III  (cytosol)
   Genes: (WP_002192461.1 or IKS_RS18055 or IKS_RS06690) or (WP_002031844.1 or IKS_RS17035)

5. Uroporphyrinogen Decarboxylase (Uroporphyrinogen Iii), EC 4.1.1.37
   4 H+ + Uroporphyrinogen III -> 4 CO2 + Coproporphyrinogen III  (cytosol)
   Genes: IKS_RS23065

6. Coproporphyrinogen Oxidase (O2 Required), EC 1.3.3.3
   Coproporphyrinogen III + 2 H+ + O2 -> 2 CO2 + 2 H2O + Protoporphyrinogen IX  (cytosol)
   Genes: IKS_RS07385

7. protoporphyrin hydrolase, EC 1.3.3.4
   3 O2 + 2 Protoporphyrinogen IX -> 6 H2O + 2 Protoporphyrin  (cytosol)
   Genes: IKS_RS16675 or IKS_RS23055

8. Ferrochelatase, Cytosol
   Fe2+ + Protoporphyrin -> 2 H+ + Protoheme  (cytosol)
   Genes: IKS_RS23060 or IKS_RS22700 or IKS_RS22695

9. Heme O synthase, EC 2.5.1.-
   Farnesyl diphosphate + H2O + Protoheme -> Heme O + Diphosphate  (cytosol)
   Genes: IKS_RS09380

10. uroporphyrinogen decarboxylase (uroporphyrinogen I), EC 4.1.1.37
   UroporphyrinogenI + 4 H+ -> 4 CO2 + Coproporphyrinogen I  (cytosol)
   Genes: IKS_RS23065